AGORA2 Staphylococcus aureus M0953: Pentose phosphate pathway
Organism: Staphylococcus aureus M0953
20 reactions and 19 genes.

1. Deoxyribokinase, EC 2.7.1.15
   ATP + 2-deoxy-D-ribose => 2-deoxy-D-ribose 5-phosphate(2-) + ADP + H+  (cytosol)
   Genes: U3U_RS16380

2. 2-Deoxy-D-ribose-5-phosphate acetaldehyde-lyase, EC 4.1.2.4
   2-deoxy-D-ribose 5-phosphate(2-) <=> Acetaldehyde + Glyceraldehyde 3-phosphate  (cytosol)
   Genes: U3U_RS12280 or U3U_RS15740

3. Transaldolase, EC 2.2.1.2
   Glyceraldehyde 3-phosphate + Sedoheptulose 7-phosphate <=> D-Erythrose 4-phosphate + D-Fructose 6-phosphate  (cytosol)
   Genes: 1158704.3.1281_41.peg

4. Sedoheptulose 1,7-bisphosphate D-glyceraldehyde-3-phosphate-lyase, EC 4.1.2.13
   Sedoheptulose 1,7-bisphosphate <=> Dihydroxyacetone phosphate + D-Erythrose 4-phosphate  (cytosol)
   Genes: U3U_RS12220 or U3U_RS14580

5. Transketolase, EC 2.2.1.1
   D-Erythrose 4-phosphate + D-xylulose 5-phosphate(2-) <=> D-Fructose 6-phosphate + Glyceraldehyde 3-phosphate  (cytosol)
   Genes: 1158704.3.851_42.peg

6. Transketolase, EC 2.2.1.1
   alpha-D-Ribose 5-phosphate + D-xylulose 5-phosphate(2-) <=> Glyceraldehyde 3-phosphate + Sedoheptulose 7-phosphate  (cytosol)
   Genes: 1158704.3.851_42.peg

7. ATPSedoheptulose 7-phosphate 1-phosphotransferase, EC 2.7.1.11
   ATP + Sedoheptulose 7-phosphate => ADP + H+ + Sedoheptulose 1,7-bisphosphate  (cytosol)
   Genes: U3U_RS10045

8. 2-Deoxy-D-Ribose 1-Phosphate 1, 5-Phosphomutase Ec:5.4.2.7
   2-Deoxy-D-ribose 1-phosphate <=> 2-deoxy-D-ribose 5-phosphate(2-)  (cytosol)
   Genes: U3U_RS15745

9. glucose 6-phosphate dehydrogenase
   D-Glucose 6-phosphate + NADP+ => 6-phospho-D-glucono-1,5-lactone + H+ + NADPH  (cytosol)
   Genes: U3U_RS09115

10. 6-Phosphogluconolactonase, EC 3.1.1.31
   6-phospho-D-glucono-1,5-lactone + H2O => 6-Phospho-D-gluconate + H+  (cytosol)
   Genes: 1158704.3.1425_32.peg

11. Phosphogluconate Dehydrogenase, EC 1.1.1.351, 1.1.1.44
   6-Phospho-D-gluconate + NADP+ => CO2 + NADPH + D-ribulose 5-phosphate(2-)  (cytosol)
   Genes: 1158704.3.1019_18.peg

12. Ribulose 5-Phosphate 3-Epimerase, EC 5.1.3.1
   D-ribulose 5-phosphate(2-) <=> D-xylulose 5-phosphate(2-)  (cytosol)
   Genes: U3U_RS07720

13. Ribose-5-Phosphate Isomerase, EC 5.3.1.6
   alpha-D-Ribose 5-phosphate <=> D-ribulose 5-phosphate(2-)  (cytosol)
   Genes: U3U_RS13255

14. gluconokinase, EC 2.7.1.12
   ATP + D-gluconate => 6-Phospho-D-gluconate + ADP + H+  (cytosol)
   Genes: U3U_RS14080

15. Phosphopentomutase, EC 5.4.2.-, 5.4.2.2, 5.4.2.7
   alpha-D-Ribose 1-phosphate <=> alpha-D-Ribose 5-phosphate  (cytosol)
   Genes: U3U_RS15745

16. Phosphoribosylpyrophosphate Synthetase, EC 2.7.6.1
   ATP + alpha-D-Ribose 5-phosphate <=> AMP + H+ + 5-Phospho-alpha-D-ribose 1-diphosphate  (cytosol)
   Genes: U3U_RS04135

17. Ribokinase, EC 2.7.1.15
   ATP + D-ribose => ADP + H+ + alpha-D-Ribose 5-phosphate  (cytosol)
   Genes: U3U_RS16380

18. D-Ribulokinase, EC 2.7.1.47
   ATP + D-ribulose => ADP + H+ + D-ribulose 5-phosphate(2-)  (cytosol)
   Genes: U3U_RS04450

19. L-ribulokinase (L-ribulose), EC 2.7.1.16
   ATP + L-Ribulose => ADP + H+ + L-Ribulose 5-phosphate  (cytosol)
   Genes: U3U_RS04450

20. Xylitol Dehydrogenase (D-Xyulose-Forming), EC 1.1.1.9
   NAD+ + xylitol <=> H+ + NADH + D-xylulose  (cytosol)
   Genes: U3U_RS16300 or U3U_RS16320

Genes: U3U_RS16380, U3U_RS12280, U3U_RS15740, U3U_RS12220, U3U_RS14580, U3U_RS09115, 1158704.3.1019_18.peg, U3U_RS14080, U3U_RS10045, 1158704.3.1425_32.peg, U3U_RS15745, U3U_RS04135, U3U_RS04450, U3U_RS07720, U3U_RS13255, 1158704.3.1281_41.peg, 1158704.3.851_42.peg, U3U_RS16300, U3U_RS16320